One subsystem of AGORA 1.03 Scardovia inopinata F0304, a genome-scale metabolic model of Scardovia inopinata F0304: 8 reactions and 1 gene.

reaction | equation | compartment | EC | gene rule | PMID
acetyl-CoA C-acyltransferase (butanoyl-CoA) (r) | Acetyl-CoA + Butanoyl-CoA <=> 3-Oxohexanoyl-CoA + CoA | cytosol | 2.3.1.16, 2.3.1.9 | g.2728.peg.771 or g.2728.peg.771 | -
acetyl-CoA C-acyltransferase (hexanoyl-CoA) (r) | Acetyl-CoA + Hexanoyl-CoA (n-C6:0CoA) <=> 3-Oxooctanoyl-CoA + CoA | cytosol | 2.3.1.9 | g.2728.peg.771 | -
acetyl-CoA C-acyltransferase (octanoyl-CoA) (r) | Acetyl-CoA + Octanoyl-CoA (n-C8:0CoA) <=> 3-Oxodecanoyl-CoA + CoA | cytosol | 2.3.1.16, 2.3.1.9 | g.2728.peg.771 | -
acetyl-CoA C-acyltransferase (decanoyl-CoA) (r) | Acetyl-CoA + Decanoyl-CoA (n-C10:0CoA) <=> 3-Oxododecanoyl-CoA + CoA | cytosol | 2.3.1.9 | g.2728.peg.771 | -
acetyl-CoA C-acyltransferase (dodecanoyl-CoA) (r) | Acetyl-CoA + Dodecanoyl-CoA (n-C12:0CoA) <=> 3-Oxotetradecanoyl-CoA + CoA | cytosol | 2.3.1.16, 2.3.1.9 | g.2728.peg.771 | -
acetyl-CoA C-acyltransferase (tetradecanoyl-CoA) (r) | Acetyl-CoA + Tetradecanoyl-CoA (n-C14:0CoA) <=> 3-oxopalmitoyl-CoA(4-) + CoA | cytosol | 2.3.1.155, 2.3.1.16, 2.3.1.9 | g.2728.peg.771 | -
Acetyl Coenzyme A Acp Transacylase | acyl carrier protein + Acetyl-CoA <=> Acetyl-ACP + CoA | cytosol | 2.3.1.-, 2.3.1.179, 2.3.1.180 | - | -
Malonyl Coenzyme A-Acp Transacylase | acyl carrier protein + Malonyl-CoA <=> CoA + Malonyl-[acyl-carrier protein] | cytosol | 2.3.1.-, 2.3.1.0, 2.3.1.39 | - | -

Subsystem: Fatty acid oxidation